Carbohydrates and related molecules in an organism or community that the file does not name
Subsystem of lane122s000605_bin.2.o (franciscozorrilla/soil_auxo), a genome-scale metabolic model of an organism or community that the file does not name. It holds 13 reactions and 7 genes.
The model file names no subsystems; reactions are grouped by the subsystem or pathway that their identifiers have in BiGG, VMH, KEGG or MetaCyc, so a group may be only a fragment of its pathway.

- H2O + NAD+ + Propanal => 2 H+ + NADH + Propionate (n-C3:0) in the cytosol. Aldehyde dehydrogenase  propanal  NAD, encoded by k141_528114_flag_1_multi_7_0000_len_10168_13.
- Aminoacetaldehyde C2H5NO + H2O + NAD+ => Glycine + 2 H+ + NADH in the cytosol. Aldehyde dehydrogenase  aminoacetaldehyde  NAD, encoded by k141_528114_flag_1_multi_7_0000_len_10168_13.
- H2O + S Methylmalonate semialdehyde + NAD+ => 2 H+ + Methylmalonate + NADH in the cytosol. Aldehyde dehydrogenase  methylmalonate semialdehyde  NAD, encoded by k141_528114_flag_1_multi_7_0000_len_10168_13.
- H2O + Hexanal + NAD+ => 2 H+ + Hexanoate (n-C6:0) + NADH in the cytosol. Aldehyde dehydrogenase  hexanal  NAD (EC 1.2.1.3, 1.2.1.36, 1.2.1.48, 1.2.1.5), encoded by k141_528114_flag_1_multi_7_0000_len_10168_13.
- Formamide + H2O => Formate + Ammonium in the cytosol. FORAMD (EC 3.5.1.49), no gene assigned.
- D Galactarate => 5 Dehydro 4 deoxy D glucarate + H2O in the cytosol. Galactarate dehydratase (EC 4.2.1.42), encoded by k141_96928_flag_1_multi_6_0000_len_6888_3.
- 5 Dehydro 4 deoxy D glucarate => 2 Hydroxy 3 oxopropanoate + Pyruvate in the cytosol. 5 dehydro 4 deoxyglucarate aldolase (EC 4.1.2.20), no gene assigned.
- (R)-Glycerate + NAD+ <=> 2 Hydroxy 3 oxopropanoate + H+ + NADH in the cytosol. 2 hydroxy 3 oxopropionate reductase  NAD (EC 1.1.1.60), encoded by k141_132740_flag_1_multi_5_0000_len_5846_6.
- D-Glucarate => 5 Dehydro 4 deoxy D glucarate + H2O in the cytosol. Glucarate dehydratase (EC 4.2.1.40), encoded by k141_128535_flag_1_multi_5_9970_len_19969_17.
- ATP + D Gluconate <=> 6-Phospho-D-gluconate + ADP + H+ in the cytosol. Gluconokinase (EC 2.7.1.12), no gene assigned.
- 2-Inosose + ATP => ADP + Dihydroxyacetone phosphate + 2 H+ + Malonate semialdehyde in the cytosol. Inositol catabolic reactions  lumped, encoded by k141_344436_flag_1_multi_5_0000_len_12719_2.
- Beta D glucose 6 phosphate <=> Beta D Glucose 1 phosphate in the cytosol. B phosphoglucomutase (EC 5.4.2.6), encoded by k141_101696_flag_1_multi_6_0000_len_9235_5.
- H+ + L-tartrate => CO2 + (R)-Glycerate in the cytosol. Tartrate decarboxylase (EC 4.1.1.73), encoded by k141_236237_flag_1_multi_5_0000_len_13045_4.